Exchange and demand reactions in Limosilactobacillus oris
Subsystem of Lactobacillus oris PB013-T2-3 (Tjmoutinho/Lactobacillus), a genome-scale metabolic model of Limosilactobacillus oris. It holds 78 reactions.

Boundary reactions, extracellular, both ways: H+; L-methionine R-oxide; Pb; Glycine; Putrescine; Salicin; Cd2+; GLUM; D-Fructose; H2O; L-Glutamate; Na+; Cu2+; D-Mannitol; GLCN; Fe2+; Maltose; Nicotinamide ribonucleotide; Glycerol; Phosphate; L-Methionine; Zn2+; D-Glucose; Sucrose; Dulcose; 2-keto-3-deoxygluconate; D-Serine; GABA; L-Serine; Xylose; D-Methionine; N-Acetyl-D-glucosamine; Ursin; XAN; Allantoin; Sorbitol; D-Alanine; Galactose; Cytosine; Mg; L-Malate; D-Mannose; Thiamin; Ornithine; L-Lysine; fe3; Mn2+; Co2+; L-Methionine S-oxide; Cl-; 2-Oxoglutarate; Hg2+; TRHL; O2; Uracil; K+; LACT; CO2; L-Histidine; CoA; L-Valine; L-Leucine; Sulfate; Oxidized glutathione; Menaquinone 7; Spermidine; L-Cysteine; L-Isoleucine; Gly-Phe; L-Tryptophan; ocdca; Ca2+; Heme; Gly-Tyr; Folate; 4-Hydroxybenzoate; Riboflavin.

Boundary reactions, cytosol, both ways: Biomass.